Lysine metabolism in Streptococcus agalactiae GB00245
Subsystem of AGORA2 Streptococcus agalactiae GB00245, a genome-scale metabolic model of Streptococcus agalactiae GB00245, version 2.01. It holds 6 reactions and 5 genes.

1. Lysine biosynthesis AAA pathway 2/AcetylCoA to Lysine
   N2-Acetyl-L-aminoadipyl-delta-phosphate + NADPH => N2-Acetyl-L-aminoadipate semialdehyde + NADP+ + phosphate  (cytosol)
   Genes: WP_000542452.1 or SAG0320_RS110225

2. N2-(D-1-carboxylethyl)-L-lysine:NADP+ oxidoreductase (L-lysine-forming)
   H2O + Lysopine + NADP+ <=> H+ + L-lysine + NADPH + Pyruvate  (cytosol)
   Genes: SAG0320_RS115085 or proC [WP_001867096.1]

3. lysine decarboxylase, EC 4.1.1.18
   H+ + L-lysine => 1,5-Diaminopentane + CO2  (cytosol)
   Genes: WP_000590468.1

4. dihydrodipicolinate synthase, EC 4.3.3.7
   L-Aspartate 4-semialdehyde + Pyruvate => 2,3-Dihydrodipicolinate + 2 H2O + H+  (cytosol)

5. dihydrodipicolinate reductase (NADPH), EC 1.3.1.26
   2,3-Dihydrodipicolinate + H+ + NADPH => NADP+ + 2,3,4,5-Tetrahydrodipicolinate  (cytosol)

6. 2,3,4,5-Tetrahydrodipicolinate conversion to L-2-Amino-6-oxopimelate (spontaneous)
   H2O + H+ + 2,3,4,5-Tetrahydrodipicolinate => L-2-Amino-6-oxopimelate  (cytosol)

Genes: WP_000542452.1, SAG0320_RS110225, SAG0320_RS115085, proC, WP_000590468.1